Heme synthesis in Propionibacterium freudenreichii subsp shermanii CIRM BIA1
Subsystem of AGORA2 Propionibacterium freudenreichii subsp shermanii CIRM BIA1, a genome-scale metabolic model of Propionibacterium freudenreichii subsp shermanii CIRM BIA1, version 2.01. It holds 7 reactions and 7 genes.
Reactions are grouped by the subsystem they have in other AGORA2 strains.

- Fe2+ + Protoporphyrin -> 2 H+ + Protoheme in the cytoplasm. Ferrochelatase, Cytosol, encoded by g.3231.peg.749.
- L-Glutamate 1-semialdehyde <-> 5-Amino-4-oxopentanoate in the cytoplasm. glutamate-1-semialdehyde aminotransferase (EC 5.4.3.8), encoded by g.3231.peg.272 or g.3231.peg.241.
- 2 5-Amino-4-oxopentanoate -> 2 H2O + H+ + Porphobilinogen in the cytoplasm. Porphobilinogen Synthase (EC 4.2.1.24), encoded by g.3231.peg.853.
- H2O + 4 Porphobilinogen -> Hydroxymethylbilane + 4 Ammonium in the cytoplasm. Hydroxymethylbilane Synthase (EC 2.5.1.61, 4.3.1.8), encoded by g.3231.peg.804.
- Hydroxymethylbilane -> H2O + Uroporphyrinogen III in the cytoplasm. Uroporphyrinogen-Iii Synthase (EC 4.2.1.75), encoded by g.3231.peg.1861.
- 4 H+ + Uroporphyrinogen III -> 4 CO2 + Coproporphyrinogen III in the cytoplasm. Uroporphyrinogen Decarboxylase (Uroporphyrinogen Iii) (EC 4.1.1.37), encoded by g.3231.peg.361.
- UroporphyrinogenI + 4 H+ -> 4 CO2 + Coproporphyrinogen I in the cytoplasm. uroporphyrinogen decarboxylase (uroporphyrinogen I) (EC 4.1.1.37), encoded by g.3231.peg.361.

Genes: g.3231.peg.749, g.3231.peg.272, g.3231.peg.241, g.3231.peg.804, g.3231.peg.853, g.3231.peg.1861, g.3231.peg.361